palmitoleate biosynthesis II (plants and bacteria) in an organism or community that the file does not name
Subsystem of GCA_900537995.1 (dienerlab/2026_strain_course), a genome-scale metabolic model of an organism or community that the file does not name. It holds 6 reactions and 2 genes.

1. Dodecanoyl-[acyl-carrier-protein] hydrolase (rxn06556_c0), EC 3.1.2.21
   H2O + Dodecanoyl-ACP → H+ + ACP + ddca  (cytosol)
   Genes: LR027880_1_176 or LR027880_1_2300

2. fatty-acyl-ACP hydrolase (rxn08433_c0), EC 3.1.2.14
   H2O + Decanoyl-ACP → H+ + ACP + Decanoate  (cytosol)

3. fatty-acyl-ACP hydrolase (rxn08434_c0), EC 3.1.2.14
   H2O + Myristoyl-ACP → H+ + ACP + Myristic acid  (cytosol)

4. fatty-acyl-ACP hydrolase (rxn08438_c0), EC 3.1.2.14
   H2O + Octanoyl-ACP → H+ + ACP + octanoate  (cytosol)

5. fatty-acyl-ACP hydrolase (rxn09456_c0), EC 3.1.2.14
   H2O + Octadecanoyl-ACP → H+ + ACP + ocdca  (cytosol)

6. RXN-9548 (rxn34724_c0), EC 3.1.2.14
   H2O + Stearoyl-[acyl-carrier protein] → H+ + ACP + ocdca  (cytosol)